Pathway: Toluene degradation - Halomonas sp. DN3
KEGG pathway hadn00623
Organism: Halomonas sp. DN3 (Prokaryotes > Bacteria > other Gammaproteobacteria > Halomonas)
Genes are placed on KEGG's reference pathway by orthology. The organism may not use every step.
Only part of this genome's gene assignments is listed here.
Class: Metabolism > Xenobiotics biodegradation and metabolism

Reactions:
  4-Methylcatechol => 3-Methyl-cis,cis-hexadienedioate. 4-Methylcatechol + Oxygen <=> 3-Methyl-cis,cis-hexadienedioate (R05299, EC 1.13.11.1). Catalysed by catechol 1,2-dioxygenase: catA (NKF27_02125).
